Model Exported from COBRA Toolbox (emilpaulitz/PCM): Strigol biosynthesis
Organism: an organism or community that the file does not name
8 reactions and 4 genes.

- beta-Carotene <=> 9-cis-beta-Carotene in the chloroplast. beta-carotene 9-cis-all-trans isomerase (EC 5.2.1.14), encoded by AT1G03055.
- O2, oxygen + 9-cis-beta-Carotene <=> 9-cis-10'-Apo-beta-carotenal + beta-Ionone in the chloroplast. 9-cis-beta-carotene:O2 oxidoreductase (9',10'-cleaving) (EC 1.13.11.68), encoded by AT2G44990.
- 2 O2, oxygen + 9-cis-10'-Apo-beta-carotenal <=> Carlactone + (2E,4E,6E)-7-Hydroxy-4-methylhepta-2,4,6-trienal in the chloroplast. 9-cis-10'-apo-beta-carotenal:O2 oxidoreductase (14,15-cleaving, carlactone-forming) (EC 1.13.11.69), encoded by AT4G32810.
- Carlactone <=> (11R)-Carlactonoic acid in the chloroplast. R13560 (EC 1.14.-.-), encoded by AT2G26170.
- (11R)-Carlactonoic acid <=> 5-Deoxystrigol in the chloroplast. R13563, encoded by AT1G03055.
- 5-Deoxystrigol <=> Strigol in the chloroplast. R08990 (EC 1.14.13.-), encoded by AT1G03055.
- Strigol [chloroplast] => Strigol [cytosol]. Strigol transporter, no gene assigned.
Boundary reactions, chloroplast, leaves the system: (2E,4E,6E)-7-Hydroxy-4-methylhepta-2,4,6-trienal.